# Terpenoid backbone biosynthesis - Anaplasma phagocytophilum HZ2
KEGG pathway apy00900
Organism: Anaplasma phagocytophilum HZ2 (Prokaryotes > Bacteria > Alphaproteobacteria > Anaplasma)
Derived from the reference map by orthology, which does not show that the pathway is active here.
Class: Metabolism > Metabolism of terpenoids and polyketides

Terpenoids, also known as isoprenoids, are a large class of natural products consisting of isoprene (C5) units. There are two biosynthetic pathways, the mevalonate pathway and the non-mevalonate pathway or the MEP/DOXP pathway, for the terpenoid building blocks: isopentenyl diphosphate (IPP) and dimethylallyl diphosphate (DMAPP). The action of prenyltransferases then generates higher-order building blocks: geranyl diphosphate (GPP), farsenyl diphosphate (FPP), and geranylgeranyl diphosphate (GGPP), which are the precursors of monoterpenoids (C10), sesquiterpenoids (C15), and diterpenoids (C20), respectively. Condensation of these building blocks gives rise to the precursors of sterols (C30) and carotenoids (C40). The MEP/DOXP pathway is absent in higher animals and fungi, but in green plants the MEP/DOXP and mevalonate pathways co-exist in separate cellular compartments. The MEP/DOXP pathway, operating in the plastids, is responsible for the formation of essential oil monoterpenes and linalyl acetate, some sesquiterpenes, diterpenes, and carotenoids and phytol. The mevalonate pathway, operating in the cytosol, gives rise to triterpenes, sterols, and most sesquiterpenes.

C5 isoprenoid biosynthesis, non-mevalonate pathway (module M00096, partly present)
(1) D-Glyceraldehyde 3-phosphate + Pyruvate <=> 1-Deoxy-D-xylulose 5-phosphate. Reaction R05636. No gene is listed for this step.
(2) 1-Deoxy-D-xylulose 5-phosphate => 2-C-Methyl-D-erythritol 4-phosphate. 2-C-Methyl-D-erythritol 4-phosphate + NADP+ <=> 1-Deoxy-D-xylulose 5-phosphate + NADPH + H+ (R05688, EC 1.1.1.267). Catalysed by 1-deoxy-D-xylulose-5-phosphate reductoisomerase: YYU_02145.
(3) 2-C-Methyl-D-erythritol 4-phosphate => 4-(Cytidine 5'-diphospho)-2-C-methyl-D-erythritol. 2-C-Methyl-D-erythritol 4-phosphate + CTP <=> 4-(Cytidine 5'-diphospho)-2-C-methyl-D-erythritol + Diphosphate (R05633, EC 2.7.7.60). Catalysed by 2-C-methyl-D-erythritol 4-phosphate cytidylyltransferase: YYU_05905.
(4) 4-(Cytidine 5'-diphospho)-2-C-methyl-D-erythritol => 2-Phospho-4-(cytidine 5'-diphospho)-2-C-methyl-D-erythritol. 4-(Cytidine 5'-diphospho)-2-C-methyl-D-erythritol + ATP <=> 2-Phospho-4-(cytidine 5'-diphospho)-2-C-methyl-D-erythritol + ADP (R05634, EC 2.7.1.148). Catalysed by 4-diphosphocytidyl-2-C-methyl-D-erythritol kinase: YYU_02755.
(5) 2-Phospho-4-(cytidine 5'-diphospho)-2-C-methyl-D-erythritol => 2-C-Methyl-D-erythritol 2,4-cyclodiphosphate. 2-Phospho-4-(cytidine 5'-diphospho)-2-C-methyl-D-erythritol <=> 2-C-Methyl-D-erythritol 2,4-cyclodiphosphate + CMP (R05637, EC 4.6.1.12). Catalysed by 2-C-methyl-D-erythritol 2,4-cyclodiphosphate synthase: YYU_05900.
(6) 2-C-Methyl-D-erythritol 2,4-cyclodiphosphate => 1-Hydroxy-2-methyl-2-butenyl 4-diphosphate. 2-C-Methyl-D-erythritol 2,4-cyclodiphosphate + 2 Reduced ferredoxin <=> 1-Hydroxy-2-methyl-2-butenyl 4-diphosphate + H2O + 2 Oxidized ferredoxin (R08689, EC 1.17.7.1). Catalysed by (E)-4-hydroxy-3-methylbut-2-enyl-diphosphate synthase: ispG (YYU_02155). Alternatively: 1-Hydroxy-2-methyl-2-butenyl 4-diphosphate + H2O + Oxidized flavodoxin <=> 2-C-Methyl-D-erythritol 2,4-cyclodiphosphate + Reduced flavodoxin (R10859, EC 1.17.7.3). Catalysed by (E)-4-hydroxy-3-methylbut-2-enyl-diphosphate synthase: ispG.
(7) 1-Hydroxy-2-methyl-2-butenyl 4-diphosphate => Isopentenyl diphosphate. 1-Hydroxy-2-methyl-2-butenyl 4-diphosphate + 2 Reduced ferredoxin + 2 H+ <=> Isopentenyl diphosphate + 2 Oxidized ferredoxin + H2O (R05884, EC 1.17.7.4). Catalysed by 4-hydroxy-3-methylbut-2-en-1-yl diphosphate reductase: YYU_01830.
(8) Isopentenyl diphosphate <=> Dimethylallyl diphosphate. Reaction R01123. No gene is listed for this step.

C10-C20 isoprenoid biosynthesis, bacteria (module M00364, partly present)
(1) Dimethylallyl diphosphate + Isopentenyl diphosphate => Geranyl diphosphate. Dimethylallyl diphosphate + Isopentenyl diphosphate <=> Diphosphate + Geranyl diphosphate (R01658, EC 2.5.1.1). Catalysed by farnesyl diphosphate synthase: YYU_01565.
(2) Geranyl diphosphate + Isopentenyl diphosphate => trans,trans-Farnesyl diphosphate. Geranyl diphosphate + Isopentenyl diphosphate <=> Diphosphate + trans,trans-Farnesyl diphosphate (R02003, EC 2.5.1.10). Catalysed by farnesyl diphosphate synthase: YYU_01565.
(3) trans,trans-Farnesyl diphosphate + Isopentenyl diphosphate => Geranylgeranyl diphosphate. Reaction R02061. No gene is listed for this step.

Further reactions
* trans-Anhydromevalonate 5-phosphate => Isopentenyl phosphate. trans-Anhydromevalonate 5-phosphate <=> Isopentenyl phosphate + CO2 (R12895, EC 4.1.1.126). Catalysed by flavin prenyltransferase: YYU_03525.
* 1-Hydroxy-2-methyl-2-butenyl 4-diphosphate => Dimethylallyl diphosphate. Dimethylallyl diphosphate + 2 Oxidized ferredoxin + H2O <=> 1-Hydroxy-2-methyl-2-butenyl 4-diphosphate + 2 Reduced ferredoxin + 2 H+ (R08210, EC 1.17.7.4). Catalysed by 4-hydroxy-3-methylbut-2-en-1-yl diphosphate reductase: YYU_01830.
* trans,trans-Farnesyl diphosphate => all-trans-Octaprenyl diphosphate. trans,trans-Farnesyl diphosphate + 5 Isopentenyl diphosphate <=> all-trans-Octaprenyl diphosphate + 5 Diphosphate (R09248, EC 2.5.1.90). Catalysed by octaprenyl-diphosphate synthase: YYU_05760.
